# Biosynthesis of amino acids - Acutalibacter muris
KEGG pathway amur01230
Organism: Acutalibacter muris (Prokaryotes > Bacteria > Clostridia > Acutalibacter)
Genes are placed on KEGG's reference pathway by orthology. The organism may not use every step.
Class: Pathway map

This map presents a modular architecture of the biosynthesis pathways of twenty amino acids, which may be viewed as consisting of the core part and its extensions. The core part is the KEGG module for conversion of three-carbon compounds from glyceraldehyde-3P to pyruvate, together with the pathways around serine and glycine. This KEGG module is the most conserved one in the KEGG MODULE database and is found in almost all the completely sequenced genomes. The extensions are the pathways containing the reaction modules RM001, RM033, RM032, and RM002 for biosynthesis of branched-chain amino acids (left) and basic amino acids (bottom), and the pathways for biosynthesis of histidine and aromatic amino acids (top right). It is interesting to note that the so-called essential amino acids that cannot be synthesized in human and other organisms generally appear in these extensions. Furthermore, the bottom extension of basic amino acids appears to be most divergent containing multiple pathways for lysine biosynthesis and multiple gene sets for arginine biosynthesis.

## Valine/isoleucine biosynthesis, pyruvate => valine / 2-oxobutanoate => isoleucine (module M00019, complete in this genome)
1) Pyruvate => (S)-2-Acetolactate. (S)-2-Acetolactate + CO2 <=> 2 Pyruvate (R00226, EC 2.2.1.6). Catalysed by acetolactate synthase I/II/III large subunit: ADH66_04595, ADH66_10125; acetolactate synthase I/III small subunit: ADH66_04590, ADH66_10120.
2) (S)-2-Acetolactate <=> 3-Hydroxy-3-methyl-2-oxobutanoic acid (R05071, EC 1.1.1.86). Catalysed by ketol-acid reductoisomerase: ADH66_04580.
3) 3-Hydroxy-3-methyl-2-oxobutanoic acid => (R)-2,3-Dihydroxy-3-methylbutanoate. (R)-2,3-Dihydroxy-3-methylbutanoate + NADP+ <=> 3-Hydroxy-3-methyl-2-oxobutanoic acid + NADPH + H+ (R04440, EC 1.1.1.86). Catalysed by ketol-acid reductoisomerase: ADH66_04580.
  Alternative to steps 2-3: (S)-2-Acetolactate => (R)-2,3-Dihydroxy-3-methylbutanoate. (R)-2,3-Dihydroxy-3-methylbutanoate + NADP+ <=> (S)-2-Acetolactate + NADPH + H+ (R04439, EC 1.1.1.86). Catalysed by ketol-acid reductoisomerase: ADH66_04580.
4) (R)-2,3-Dihydroxy-3-methylbutanoate => 3-Methyl-2-oxobutanoic acid. (R)-2,3-Dihydroxy-3-methylbutanoate <=> 3-Methyl-2-oxobutanoic acid + H2O (R04441, EC 4.2.1.9). Catalysed by dihydroxy-acid dehydratase: ADH66_02080, ADH66_04565.
5) 3-Methyl-2-oxobutanoic acid <=> L-Valine. L-Valine + 2-Oxoglutarate <=> 3-Methyl-2-oxobutanoic acid + L-Glutamate (R01214, EC 2.6.1.42). Catalysed by branched-chain amino acid aminotransferase: ADH66_02575.
6) New starting compound: 2-Oxobutanoate => (S)-2-Aceto-2-hydroxybutanoate. Pyruvate + 2-Oxobutanoate <=> (S)-2-Aceto-2-hydroxybutanoate + CO2 (R08648, EC 2.2.1.6). Catalysed by acetolactate synthase I/II/III large subunit: ADH66_04595, ADH66_10125; acetolactate synthase I/III small subunit: ADH66_04590, ADH66_10120.
7) (S)-2-Aceto-2-hydroxybutanoate <=> (R)-3-Hydroxy-3-methyl-2-oxopentanoate (R05069, EC 1.1.1.86). Catalysed by ketol-acid reductoisomerase: ADH66_04580.
8) (R)-3-Hydroxy-3-methyl-2-oxopentanoate => (R)-2,3-Dihydroxy-3-methylpentanoate. (R)-2,3-Dihydroxy-3-methylpentanoate + NADP+ <=> (R)-3-Hydroxy-3-methyl-2-oxopentanoate + NADPH + H+ (R05068, EC 1.1.1.86). Catalysed by ketol-acid reductoisomerase: ADH66_04580.
9) (R)-2,3-Dihydroxy-3-methylpentanoate => (S)-3-Methyl-2-oxopentanoic acid. (R)-2,3-Dihydroxy-3-methylpentanoate <=> (S)-3-Methyl-2-oxopentanoic acid + H2O (R05070, EC 4.2.1.9). Catalysed by dihydroxy-acid dehydratase: ADH66_02080, ADH66_04565.
10) (S)-3-Methyl-2-oxopentanoic acid <=> L-Isoleucine. L-Isoleucine + 2-Oxoglutarate <=> (S)-3-Methyl-2-oxopentanoic acid + L-Glutamate (R02199, EC 2.6.1.42). Catalysed by branched-chain amino acid aminotransferase: ADH66_02575.

## Lysine biosynthesis, DAP aminotransferase pathway, aspartate => lysine (module M00527, complete in this genome)
1) L-Aspartate => 4-Phospho-L-aspartate. ATP + L-Aspartate <=> ADP + 4-Phospho-L-aspartate (R00480, EC 2.7.2.4). Catalysed by aspartate kinase: ADH66_06385.
2) 4-Phospho-L-aspartate => L-Aspartate 4-semialdehyde. L-Aspartate 4-semialdehyde + Orthophosphate + NADP+ <=> 4-Phospho-L-aspartate + NADPH + H+ (R02291, EC 1.2.1.11). Catalysed by aspartate-semialdehyde dehydrogenase: ADH66_10265.
3) L-Aspartate 4-semialdehyde => (2S,4S)-4-Hydroxy-2,3,4,5-tetrahydrodipicolinate. L-Aspartate 4-semialdehyde + Pyruvate <=> (2S,4S)-4-Hydroxy-2,3,4,5-tetrahydrodipicolinate + H2O (R10147, EC 4.3.3.7). Catalysed by 4-hydroxy-tetrahydrodipicolinate synthase: ADH66_08095, ADH66_10270.
4) (2S,4S)-4-Hydroxy-2,3,4,5-tetrahydrodipicolinate => 2,3,4,5-Tetrahydrodipicolinate. 2,3,4,5-Tetrahydrodipicolinate + NAD+ + H2O <=> (2S,4S)-4-Hydroxy-2,3,4,5-tetrahydrodipicolinate + NADH + H+ (R04198, EC 1.17.1.8). Catalysed by 4-hydroxy-tetrahydrodipicolinate reductase: ADH66_10275. Alternatively: 2,3,4,5-Tetrahydrodipicolinate + NADP+ + H2O <=> (2S,4S)-4-Hydroxy-2,3,4,5-tetrahydrodipicolinate + NADPH + H+ (R04199, EC 1.17.1.8). Catalysed by 4-hydroxy-tetrahydrodipicolinate reductase: ADH66_10275.
5) 2,3,4,5-Tetrahydrodipicolinate => LL-2,6-Diaminoheptanedioate. LL-2,6-Diaminoheptanedioate + 2-Oxoglutarate <=> 2,3,4,5-Tetrahydrodipicolinate + L-Glutamate + H2O (R07613, EC 2.6.1.83). Catalysed by LL-diaminopimelate aminotransferase: ADH66_13215.
6) LL-2,6-Diaminoheptanedioate <=> meso-2,6-Diaminoheptanedioate (R02735, EC 5.1.1.7). Catalysed by diaminopimelate epimerase: ADH66_13230.
7) meso-2,6-Diaminoheptanedioate => L-Lysine. meso-2,6-Diaminoheptanedioate <=> L-Lysine + CO2 (R00451, EC 4.1.1.20). Catalysed by diaminopimelate decarboxylase: ADH66_09025.

## Glycolysis, core module involving three-carbon compounds (module M00002, complete in this genome)
1) Glycerone phosphate <=> D-Glyceraldehyde 3-phosphate. D-Glyceraldehyde 3-phosphate <=> Glycerone phosphate (R01015, EC 5.3.1.1). Catalysed by triosephosphate isomerase (TIM): ADH66_04345.
2) D-Glyceraldehyde 3-phosphate <=> 3-Phospho-D-glyceroyl phosphate. D-Glyceraldehyde 3-phosphate + Orthophosphate + NAD+ <=> 3-Phospho-D-glyceroyl phosphate + NADH + H+ (R01061, EC 1.2.1.12). Catalysed by glyceraldehyde 3-phosphate dehydrogenase (phosphorylating): ADH66_13725.
3) 3-Phospho-D-glyceroyl phosphate <=> 3-Phospho-D-glycerate. ATP + 3-Phospho-D-glycerate <=> ADP + 3-Phospho-D-glyceroyl phosphate (R01512, EC 2.7.2.3). Catalysed by phosphoglycerate kinase: ADH66_04350.
4) 3-Phospho-D-glycerate <=> 2-Phospho-D-glycerate. 2-Phospho-D-glycerate <=> 3-Phospho-D-glycerate (R01518, EC 5.4.2.12). Catalysed by 2,3-bisphosphoglycerate-independent phosphoglycerate mutase: ADH66_04335.
5) 2-Phospho-D-glycerate <=> Phosphoenolpyruvate. 2-Phospho-D-glycerate <=> Phosphoenolpyruvate + H2O (R00658, EC 4.2.1.11). Catalysed by enolase 1/2/3: ADH66_06695.
6) Phosphoenolpyruvate => Pyruvate. ATP + Pyruvate <=> ADP + Phosphoenolpyruvate (R00200, EC 2.7.1.40). Catalysed by pyruvate kinase: ADH66_00735.

## Threonine biosynthesis, aspartate => homoserine => threonine (module M00018, complete in this genome)
1) L-Aspartate => 4-Phospho-L-aspartate. Reaction R00480 (ADH66_06385), as in step 1 of module M00527.
2) 4-Phospho-L-aspartate => L-Aspartate 4-semialdehyde. Reaction R02291 (ADH66_10265), as in step 2 of module M00527.
3) L-Aspartate 4-semialdehyde => L-Homoserine. L-Homoserine + NAD+ <=> L-Aspartate 4-semialdehyde + NADH + H+ (R01773, EC 1.1.1.3). Catalysed by homoserine dehydrogenase: ADH66_06375. Alternatively: L-Homoserine + NADP+ <=> L-Aspartate 4-semialdehyde + NADPH + H+ (R01775, EC 1.1.1.3). Catalysed by homoserine dehydrogenase: ADH66_06375.
4) L-Homoserine => O-Phospho-L-homoserine. ATP + L-Homoserine <=> ADP + O-Phospho-L-homoserine (R01771, EC 2.7.1.39). Catalysed by homoserine kinase: ADH66_06380.
5) O-Phospho-L-homoserine => L-Threonine. O-Phospho-L-homoserine + H2O <=> L-Threonine + Orthophosphate (R01466, EC 4.2.3.1). Catalysed by threonine synthase: ADH66_09060.

## Ornithine biosynthesis, glutamate => ornithine (module M00028, complete in this genome)
1) L-Glutamate => N-Acetyl-L-glutamate. Acetyl-CoA + L-Glutamate <=> CoA + N-Acetyl-L-glutamate (R00259, EC 2.3.1.1). Catalysed by glutamate N-acetyltransferase / amino-acid N-acetyltransferase: ADH66_08555.
2) N-Acetyl-L-glutamate => N-Acetyl-L-glutamate 5-phosphate. ATP + N-Acetyl-L-glutamate <=> ADP + N-Acetyl-L-glutamate 5-phosphate (R02649, EC 2.7.2.8). Catalysed by acetylglutamate kinase: ADH66_08565.
3) N-Acetyl-L-glutamate 5-phosphate => N-Acetyl-L-glutamate 5-semialdehyde. N-Acetyl-L-glutamate 5-semialdehyde + Orthophosphate + NADP+ <=> N-Acetyl-L-glutamate 5-phosphate + NADPH + H+ (R03443, EC 1.2.1.38). Catalysed by N-acetyl-gamma-glutamyl-phosphate reductase: ADH66_08550.
4) N-Acetyl-L-glutamate 5-semialdehyde => N-Acetylornithine. N-Acetylornithine + 2-Oxoglutarate <=> N-Acetyl-L-glutamate 5-semialdehyde + L-Glutamate (R02283, EC 2.6.1.11). Catalysed by acetylornithine/N-succinyldiaminopimelate aminotransferase: ADH66_08570.
5) N-Acetylornithine => L-Ornithine. N-Acetylornithine + L-Glutamate <=> L-Ornithine + N-Acetyl-L-glutamate (R02282, EC 2.3.1.35). Catalysed by glutamate N-acetyltransferase / amino-acid N-acetyltransferase: ADH66_08555.

## Proline biosynthesis, glutamate => proline (module M00015, complete in this genome)
1) L-Glutamate => L-Glutamyl 5-phosphate. ATP + L-Glutamate <=> ADP + L-Glutamyl 5-phosphate (R00239, EC 2.7.2.11). Catalysed by glutamate 5-kinase: ADH66_06475.
2) L-Glutamyl 5-phosphate => L-Glutamate 5-semialdehyde. L-Glutamate 5-semialdehyde + Orthophosphate + NADP+ <=> L-Glutamyl 5-phosphate + NADPH + H+ (R03313, EC 1.2.1.41). Catalysed by glutamate-5-semialdehyde dehydrogenase: ADH66_06470.
3) L-Glutamate 5-semialdehyde => (S)-1-Pyrroline-5-carboxylate. L-Glutamate 5-semialdehyde <=> (S)-1-Pyrroline-5-carboxylate + H2O (R03314). Non-enzymatic.
4) (S)-1-Pyrroline-5-carboxylate => L-Proline. L-Proline + NADP+ <=> (S)-1-Pyrroline-5-carboxylate + NADPH + H+ (R01251, EC 1.5.1.2). Catalysed by pyrroline-5-carboxylate reductase: ADH66_06465.

## Arginine biosynthesis, ornithine => arginine (module M00844, complete in this genome)
1) Carbamoyl phosphate + L-Ornithine => L-Citrulline. Carbamoyl phosphate + L-Ornithine <=> Orthophosphate + L-Citrulline (R01398, EC 2.1.3.3). Catalysed by ornithine carbamoyltransferase: ADH66_08575.
2) L-Citrulline + L-Aspartate => N-(L-Arginino)succinate. ATP + L-Citrulline + L-Aspartate <=> AMP + Diphosphate + N-(L-Arginino)succinate (R01954, EC 6.3.4.5). Catalysed by argininosuccinate synthase: ADH66_08535.
3) N-(L-Arginino)succinate => L-Arginine + Fumarate. N-(L-Arginino)succinate <=> Fumarate + L-Arginine (R01086, EC 4.3.2.1). Catalysed by argininosuccinate lyase: ADH66_08545.

## Cysteine biosynthesis, serine => cysteine (module M00021, complete in this genome)
1) L-Serine => O-Acetyl-L-serine. L-Serine + Acetyl-CoA <=> O-Acetyl-L-serine + CoA (R00586, EC 2.3.1.30). Catalysed by serine O-acetyltransferase: ADH66_16170.
2) O-Acetyl-L-serine + Hydrogen sulfide => L-Cysteine. O-Acetyl-L-serine + Hydrogen sulfide <=> L-Cysteine + Acetate (R00897, EC 2.5.1.47). Catalysed by cysteine synthase: ADH66_00660.

## Citrate cycle, first carbon oxidation, oxaloacetate => 2-oxoglutarate (module M00010, complete in this genome)
1) Oxaloacetate + Acetyl-CoA => Citrate. Citrate + CoA <=> Acetyl-CoA + H2O + Oxaloacetate (R00351, EC 2.3.3.5). Catalysed by 2-methylcitrate synthase: ADH66_01585, ADH66_13735.
2) Citrate => Isocitrate. Reaction R01325 then R01900 or R01324. No gene is listed for this step.
3) Isocitrate => 2-Oxoglutarate. Isocitrate + NADP+ <=> Oxalosuccinate + NADPH + H+ (R01899, EC 1.1.1.42). Catalysed by isocitrate dehydrogenase: ADH66_04960. Then: Oxalosuccinate <=> 2-Oxoglutarate + CO2 (R00268, EC 1.1.1.42). Catalysed by isocitrate dehydrogenase: ADH66_04960. Alternatively: Isocitrate + NADP+ <=> 2-Oxoglutarate + CO2 + NADPH + H+ (R00267, EC 1.1.1.42). Catalysed by isocitrate dehydrogenase: ADH66_04960.

## Lysine biosynthesis, succinyl-DAP pathway, aspartate => lysine (module M00016, partly present)
1) L-Aspartate => 4-Phospho-L-aspartate. Reaction R00480 (ADH66_06385), as in step 1 of module M00527.
2) 4-Phospho-L-aspartate => L-Aspartate 4-semialdehyde. Reaction R02291 (ADH66_10265), as in step 2 of module M00527.
3) L-Aspartate 4-semialdehyde => (2S,4S)-4-Hydroxy-2,3,4,5-tetrahydrodipicolinate. Reaction R10147 (ADH66_08095, ADH66_10270), as in step 3 of module M00527.
4) (2S,4S)-4-Hydroxy-2,3,4,5-tetrahydrodipicolinate => 2,3,4,5-Tetrahydrodipicolinate. Reaction R04198 (ADH66_10275), as in step 4 of module M00527. Alternatively: Reaction R04199 (ADH66_10275), as in step 4 of module M00527.
5) 2,3,4,5-Tetrahydrodipicolinate => N-Succinyl-2-L-amino-6-oxoheptanedioate. Reaction R04365. No gene is listed for this step.
6) N-Succinyl-2-L-amino-6-oxoheptanedioate => N-Succinyl-LL-2,6-diaminoheptanedioate. N-Succinyl-LL-2,6-diaminoheptanedioate + 2-Oxoglutarate <=> N-Succinyl-2-L-amino-6-oxoheptanedioate + L-Glutamate (R04475, EC 2.6.1.17). Catalysed by acetylornithine/N-succinyldiaminopimelate aminotransferase: ADH66_08570.
7) N-Succinyl-LL-2,6-diaminoheptanedioate => LL-2,6-Diaminoheptanedioate. N-Succinyl-LL-2,6-diaminoheptanedioate + H2O <=> Succinate + LL-2,6-Diaminoheptanedioate (R02734, EC 3.5.1.18). Catalysed by succinyl-diaminopimelate desuccinylase: ADH66_04735.
8) LL-2,6-Diaminoheptanedioate => meso-2,6-Diaminoheptanedioate. Reaction R02735 (ADH66_13230), as in step 6 of module M00527.
9) meso-2,6-Diaminoheptanedioate => L-Lysine. Reaction R00451 (ADH66_09025), as in step 7 of module M00527.

## Methionine biosynthesis, aspartate => homoserine => methionine (module M00017, partly present)
1) L-Aspartate => 4-Phospho-L-aspartate. Reaction R00480 (ADH66_06385), as in step 1 of module M00527.
2) 4-Phospho-L-aspartate => L-Aspartate 4-semialdehyde. Reaction R02291 (ADH66_10265), as in step 2 of module M00527.
3) L-Aspartate 4-semialdehyde => L-Homoserine. Reaction R01773 (ADH66_06375), as in step 3 of module M00018. Alternatively: Reaction R01775 (ADH66_06375), as in step 3 of module M00018.
4) L-Homoserine => O-Succinyl-L-homoserine. Succinyl-CoA + L-Homoserine <=> CoA + O-Succinyl-L-homoserine (R01777, EC 2.3.1.46). Catalysed by homoserine O-succinyltransferase/O-acetyltransferase: ADH66_02855.
5) O-Succinyl-L-homoserine => L-Cystathionine. Reaction R03260. No gene is listed for this step.
6) From the product of step 3: L-Homoserine => O-Phospho-L-homoserine. Reaction R01771 (ADH66_06380), as in step 4 of module M00018.
7) O-Phospho-L-homoserine => L-Cystathionine. Reaction R13363. No gene is listed for this step.
8) L-Cystathionine => L-Homocysteine. L-Cystathionine + H2O <=> L-Homocysteine + Ammonia + Pyruvate (R01286, EC 4.4.1.13). Catalysed by cysteine-S-conjugate beta-lyase: ADH66_05060.
9) L-Homocysteine => L-Methionine. 5-Methyltetrahydrofolate + L-Homocysteine <=> Tetrahydrofolate + L-Methionine (R00946, EC 2.1.1.13). Catalysed by 5-methyltetrahydrofolate--homocysteine methyltransferase: ADH66_08970.

## Histidine biosynthesis, PRPP => histidine (module M00026, partly present)
1) 5-Phospho-alpha-D-ribose 1-diphosphate => 1-(5-Phospho-D-ribosyl)-ATP. 1-(5-Phospho-D-ribosyl)-ATP + Diphosphate <=> ATP + 5-Phospho-alpha-D-ribose 1-diphosphate (R01071, EC 2.4.2.17). Catalysed by ATP phosphoribosyltransferase: ADH66_11605; ATP phosphoribosyltransferase regulatory subunit: ADH66_11610.
2) 1-(5-Phospho-D-ribosyl)-ATP => Phosphoribosyl-AMP. 1-(5-Phospho-D-ribosyl)-ATP + H2O <=> Phosphoribosyl-AMP + Diphosphate (R04035, EC 3.6.1.31). Catalysed by phosphoribosyl-ATP pyrophosphohydrolase: ADH66_11570.
3) Phosphoribosyl-AMP => 5-(5-Phospho-D-ribosylaminoformimino)-1-(5-phosphoribosyl)-imidazole-4-carboxamide. Reaction R04037. No gene is listed for this step.
4) 5-(5-Phospho-D-ribosylaminoformimino)-1-(5-phosphoribosyl)-imidazole-4-carboxamide <=> N-(5'-Phospho-D-1'-ribulosylformimino)-5-amino-1-(5''-phospho-D-ribosyl)-4-imidazolecarboxamide (R04640, EC 5.3.1.16). Catalysed by phosphoribosylformimino-5-aminoimidazole carboxamide ribotide isomerase: ADH66_11575.
5) N-(5'-Phospho-D-1'-ribulosylformimino)-5-amino-1-(5''-phospho-D-ribosyl)-4-imidazolecarboxamide => D-erythro-1-(Imidazol-4-yl)glycerol 3-phosphate. N-(5'-Phospho-D-1'-ribulosylformimino)-5-amino-1-(5''-phospho-D-ribosyl)-4-imidazolecarboxamide + L-Glutamine <=> D-erythro-1-(Imidazol-4-yl)glycerol 3-phosphate + 1-(5'-Phosphoribosyl)-5-amino-4-imidazolecarboxamide + L-Glutamate (R04558, EC 4.3.2.10). Catalysed by imidazole glycerol-phosphate synthase subunit HisF: ADH66_03050; imidazole glycerol-phosphate synthase subunit HisH: ADH66_03045.
6) D-erythro-1-(Imidazol-4-yl)glycerol 3-phosphate => 3-(Imidazol-4-yl)-2-oxopropyl phosphate. D-erythro-1-(Imidazol-4-yl)glycerol 3-phosphate <=> 3-(Imidazol-4-yl)-2-oxopropyl phosphate + H2O (R03457, EC 4.2.1.19). Catalysed by imidazoleglycerol-phosphate dehydratase: hisB (ADH66_11585).
7) 3-(Imidazol-4-yl)-2-oxopropyl phosphate => L-Histidinol phosphate. L-Histidinol phosphate + 2-Oxoglutarate <=> 3-(Imidazol-4-yl)-2-oxopropyl phosphate + L-Glutamate (R03243, EC 2.6.1.9). Catalysed by histidinol-phosphate aminotransferase: ADH66_11590.
8) L-Histidinol phosphate => L-Histidinol. L-Histidinol phosphate + H2O <=> L-Histidinol + Orthophosphate (R03013, EC 3.1.3.15). Catalysed by histidinol-phosphatase (PHP family): ADH66_14155, ADH66_15615.
9) L-Histidinol => L-Histidinal. L-Histidinol + NAD+ <=> L-Histidinal + NADH + H+ (R03012, EC 1.1.1.23). Catalysed by histidinol dehydrogenase: ADH66_11600.
10) L-Histidinal => L-Histidine. L-Histidinal + H2O + NAD+ <=> L-Histidine + NADH + H+ (R01163, EC 1.1.1.23). Catalysed by histidinol dehydrogenase: ADH66_11600.

## Shikimate pathway, phosphoenolpyruvate + erythrose-4P => chorismate (module M00022, partly present)
1) Phosphoenolpyruvate + D-Erythrose 4-phosphate => 2-Dehydro-3-deoxy-D-arabino-heptonate 7-phosphate. Phosphoenolpyruvate + D-Erythrose 4-phosphate + H2O <=> 2-Dehydro-3-deoxy-D-arabino-heptonate 7-phosphate + Orthophosphate (R01826, EC 2.5.1.54). Catalysed by 3-deoxy-7-phosphoheptulonate synthase: ADH66_19290; 3-deoxy-7-phosphoheptulonate synthase: ADH66_04510.
2) 2-Dehydro-3-deoxy-D-arabino-heptonate 7-phosphate => 3-Dehydroquinate. 2-Dehydro-3-deoxy-D-arabino-heptonate 7-phosphate <=> 3-Dehydroquinate + Orthophosphate (R03083, EC 4.2.3.4). Catalysed by 3-dehydroquinate synthase: ADH66_04520.
3) 3-Dehydroquinate => 3-Dehydroshikimate. 3-Dehydroquinate <=> 3-Dehydroshikimate + H2O (R03084, EC 4.2.1.10). Catalysed by 3-dehydroquinate dehydratase I: ADH66_13645.
4) 3-Dehydroshikimate => Shikimate. Reaction R02413. No gene is listed for this step.
5) Shikimate => Shikimate 3-phosphate. ATP + Shikimate <=> ADP + Shikimate 3-phosphate (R02412, EC 2.7.1.71). Catalysed by shikimate kinase: ADH66_04505.
6) Shikimate 3-phosphate => 5-O-(1-Carboxyvinyl)-3-phosphoshikimate. Phosphoenolpyruvate + Shikimate 3-phosphate <=> Orthophosphate + 5-O-(1-Carboxyvinyl)-3-phosphoshikimate (R03460, EC 2.5.1.19). Catalysed by 3-phosphoshikimate 1-carboxyvinyltransferase: ADH66_17300.
7) 5-O-(1-Carboxyvinyl)-3-phosphoshikimate => Chorismate. 5-O-(1-Carboxyvinyl)-3-phosphoshikimate <=> Chorismate + Orthophosphate (R01714, EC 4.2.3.5). Catalysed by chorismate synthase: ADH66_17295.

## Pentose phosphate pathway, non-oxidative phase, fructose-6P => ribose-5P (module M00007, partly present)
1) D-Fructose 6-phosphate + D-Glyceraldehyde 3-phosphate <=> D-Erythrose 4-phosphate + D-Xylulose 5-phosphate (R01067, EC 2.2.1.1). Catalysed by transketolase: ADH66_03020, ADH66_03025, ADH66_07385, ADH66_07390, ADH66_11435, ADH66_11440.
2) D-Erythrose 4-phosphate + D-Fructose 6-phosphate <=> Sedoheptulose 7-phosphate + D-Glyceraldehyde 3-phosphate. Reaction R08575. No gene is listed for this step.
3) Sedoheptulose 7-phosphate + D-Glyceraldehyde 3-phosphate <=> D-Ribose 5-phosphate + D-Xylulose 5-phosphate (R01641, EC 2.2.1.1). Catalysed by transketolase: ADH66_03020, ADH66_03025, ADH66_07385, ADH66_07390, ADH66_11435, ADH66_11440.
4) D-Xylulose 5-phosphate <=> D-Ribulose 5-phosphate. D-Ribulose 5-phosphate <=> D-Xylulose 5-phosphate (R01529, EC 5.1.3.1). Catalysed by ribulose-phosphate 3-epimerase: ADH66_19360.
5) D-Ribulose 5-phosphate <=> D-Ribose 5-phosphate. D-Ribose 5-phosphate <=> D-Ribulose 5-phosphate (R01056, EC 5.3.1.6). Catalysed by ribose 5-phosphate isomerase B: ADH66_10350.

## Cysteine biosynthesis, methionine => cysteine (module M00609, partly present)
1) L-Methionine => S-Adenosyl-L-methionine. Orthophosphate + Diphosphate + S-Adenosyl-L-methionine <=> ATP + L-Methionine + H2O (R00177, EC 2.5.1.6). Catalysed by S-adenosylmethionine synthetase: ADH66_11315.
2) S-Adenosyl-L-methionine <=> S-Adenosyl-L-homocysteine (R10404, EC 2.1.1.-). Catalysed by putative AdoMet-dependent methyltransferase: ADH66_06665.
3) S-Adenosyl-L-homocysteine => S-Ribosyl-L-homocysteine. S-Adenosyl-L-homocysteine + H2O <=> S-Ribosyl-L-homocysteine + Adenine (R00194, EC 3.2.2.9). Catalysed by adenosylhomocysteine nucleosidase: ADH66_00575.
4) S-Ribosyl-L-homocysteine => L-Homocysteine. S-Ribosyl-L-homocysteine <=> (S)-4,5-Dihydroxypentane-2,3-dione + L-Homocysteine (R01291, EC 4.4.1.21). Catalysed by S-ribosylhomocysteine lyase: ADH66_11295.
5) L-Homocysteine => L-Cystathionine. Reaction R10305. No gene is listed for this step.
6) L-Cystathionine => L-Cysteine. Reaction R01001. No gene is listed for this step.

## Tyrosine biosynthesis, chorismate => HPP => tyrosine (module M00025, partly present)
1) Chorismate <=> Prephenate (R01715, EC 5.4.99.5). Catalysed by chorismate mutase / prephenate dehydratase: ADH66_17290.
2) Prephenate => 3-(4-Hydroxyphenyl)pyruvate. Prephenate + NAD+ <=> 3-(4-Hydroxyphenyl)pyruvate + CO2 + NADH + H+ (R01728, EC 1.3.1.12). Catalysed by prephenate dehydrogenase: ADH66_04515.
3) 3-(4-Hydroxyphenyl)pyruvate => L-Tyrosine. L-Tyrosine + 2-Oxoglutarate <=> 3-(4-Hydroxyphenyl)pyruvate + L-Glutamate (R00734, EC 2.6.1.9). Catalysed by histidinol-phosphate aminotransferase: ADH66_11590.

## Isoleucine biosynthesis, pyruvate => 2-oxobutanoate (module M00535, partly present)
1) Pyruvate => (R)-2-Methylmalate. Reaction R07399. No gene is listed for this step.
2) (R)-2-Methylmalate => 2-Methylmaleate. (R)-2-Methylmalate <=> 2-Methylmaleate + H2O (R03896, EC 4.2.1.35). Catalysed by 3-isopropylmalate/(R)-2-methylmalate dehydratase large subunit: ADH66_16395; 3-isopropylmalate/(R)-2-methylmalate dehydratase small subunit: ADH66_16415.
3) 2-Methylmaleate => D-erythro-3-Methylmalate. 2-Methylmaleate + H2O <=> D-erythro-3-Methylmalate (R03898, EC 4.2.1.35). Catalysed by 3-isopropylmalate/(R)-2-methylmalate dehydratase large subunit: ADH66_16395; 3-isopropylmalate/(R)-2-methylmalate dehydratase small subunit: ADH66_16415.
4) D-erythro-3-Methylmalate => 2-Oxobutanoate. 2-Oxobutanoate + CO2 + NADH + H+ <=> D-erythro-3-Methylmalate + NAD+ (R00994, EC 1.1.1.85). Catalysed by 3-isopropylmalate dehydrogenase: ADH66_16580.

## Serine biosynthesis, glycerate-3P => serine (module M00020, partly present)
1) 3-Phospho-D-glycerate <=> 3-Phosphonooxypyruvate. 3-Phospho-D-glycerate + NAD+ <=> 3-Phosphonooxypyruvate + NADH + H+ (R01513, EC 1.1.1.95). Catalysed by D-3-phosphoglycerate dehydrogenase / 2-oxoglutarate reductase: ADH66_14150.
2) 3-Phosphonooxypyruvate <=> O-Phospho-L-serine. O-Phospho-L-serine + 2-Oxoglutarate <=> 3-Phosphonooxypyruvate + L-Glutamate (R04173, EC 2.6.1.52). Catalysed by phosphoserine aminotransferase: ADH66_14145.
3) O-Phospho-L-serine => L-Serine. Reaction R00582. No gene is listed for this step.

## Formaldehyde assimilation, ribulose monophosphate pathway (module M00345, partly present)
1) D-Ribulose 5-phosphate + Formaldehyde <=> D-arabino-Hex-3-ulose 6-phosphate. Reaction R05338. No gene is listed for this step.
2) D-arabino-Hex-3-ulose 6-phosphate <=> D-Fructose 6-phosphate. Reaction R05339. No gene is listed for this step.
3) D-Fructose 6-phosphate <=> D-Fructose 1,6-bisphosphate. ATP + D-Fructose 6-phosphate <=> ADP + D-Fructose 1,6-bisphosphate (R00756, EC 2.7.1.11). Catalysed by 6-phosphofructokinase 1: ADH66_09365; ATP-dependent phosphofructokinase / diphosphate-dependent phosphofructokinase: ADH66_08435.
4) D-Fructose 1,6-bisphosphate <=> D-Glyceraldehyde 3-phosphate. D-Fructose 1,6-bisphosphate <=> Glycerone phosphate + D-Glyceraldehyde 3-phosphate (R01068, EC 4.1.2.13). Catalysed by fructose-bisphosphate aldolase, class II: ADH66_05490, ADH66_11675.

## Further reactions
  L-Threonine => 2-Oxobutanoate. L-Threonine <=> 2-Oxobutanoate + Ammonia (R00996, EC 4.3.1.19). Catalysed by threonine dehydratase: ADH66_04610.
  Indoleglycerol phosphate => L-Tryptophan. L-Serine + Indoleglycerol phosphate <=> L-Tryptophan + D-Glyceraldehyde 3-phosphate + H2O (R02722, EC 4.2.1.20). Catalysed by tryptophan synthase beta chain: ADH66_02780.
  Prephenate => Phenylpyruvate. Prephenate <=> Phenylpyruvate + H2O + CO2 (R01373, EC 4.2.1.51). Catalysed by chorismate mutase / prephenate dehydratase: ADH66_17290.
  Phenylpyruvate => L-Phenylalanine. L-Phenylalanine + 2-Oxoglutarate <=> Phenylpyruvate + L-Glutamate (R00694, EC 2.6.1.9). Catalysed by histidinol-phosphate aminotransferase: ADH66_11590.
  L-Arogenate => L-Phenylalanine. L-Arogenate <=> L-Phenylalanine + H2O + CO2 (R00691, EC 4.2.1.51). Catalysed by chorismate mutase / prephenate dehydratase: ADH66_17290.
  D-Ribose 5-phosphate => 5-Phospho-alpha-D-ribose 1-diphosphate. ATP + D-Ribose 5-phosphate <=> AMP + 5-Phospho-alpha-D-ribose 1-diphosphate (R01049, EC 2.7.6.1). Catalysed by ribose-phosphate pyrophosphokinase: ADH66_16175.
  L-Aspartate 4-semialdehyde => L-2,4-Diaminobutanoate. L-Glutamate + L-Aspartate 4-semialdehyde <=> 2-Oxoglutarate + L-2,4-Diaminobutanoate (R06977, EC 2.6.1.76). Catalysed by diaminobutyrate-2-oxoglutarate transaminase: ADH66_01965.
  3-Methyl-2-oxobutanoic acid => alpha-Isopropylmalate. alpha-Isopropylmalate + CoA <=> Acetyl-CoA + 3-Methyl-2-oxobutanoic acid + H2O (R01213, EC 2.3.3.13). Catalysed by 2-isopropylmalate synthase: ADH66_01600.
  alpha-Isopropylmalate => (2R,3S)-3-Isopropylmalate. (2R,3S)-3-Isopropylmalate <=> alpha-Isopropylmalate (R10170, EC 4.2.1.33). Catalysed by 3-isopropylmalate/(R)-2-methylmalate dehydratase large subunit: ADH66_16395; 3-isopropylmalate/(R)-2-methylmalate dehydratase small subunit: ADH66_16415.
  (2R,3S)-3-Isopropylmalate => 4-Methyl-2-oxopentanoate. (2R,3S)-3-Isopropylmalate + NAD+ <=> 4-Methyl-2-oxopentanoate + CO2 + NADH + H+ (R10052, EC 1.1.1.85). Catalysed by 3-isopropylmalate dehydrogenase: ADH66_16580.
  L-Aspartate => L-Asparagine. ATP + L-Aspartate + Ammonia <=> AMP + Diphosphate + L-Asparagine (R00483, EC 6.3.1.1). Catalysed by aspartate--ammonia ligase: ADH66_16600.
  L-Aspartate => L-Asparagine. ATP + L-Aspartate + L-Glutamine + H2O <=> AMP + Diphosphate + L-Asparagine + L-Glutamate (R00578, EC 6.3.5.4). Catalysed by asparagine synthase (glutamine-hydrolysing): ADH66_01185, ADH66_09305, ADH66_13110.
  L-Glutamate => L-Glutamine. ATP + L-Glutamate + Ammonia <=> ADP + Orthophosphate + L-Glutamine (R00253, EC 6.3.1.2). Catalysed by glutamine synthetase: ADH66_13120, ADH66_13140, ADH66_13255.
  L-Glutamine => L-Glutamate. 2 L-Glutamate + NADP+ <=> L-Glutamine + 2-Oxoglutarate + NADPH + H+ (R00114, EC 1.4.1.13). Catalysed by glutamate synthase (NADPH) small chain: ADH66_02330.
  Glycine <=> L-Serine. 5,10-Methylenetetrahydrofolate + Glycine + H2O <=> Tetrahydrofolate + L-Serine (R00945, EC 2.1.2.1). Catalysed by glycine hydroxymethyltransferase: glyA (ADH66_04670).
  L-Serine => Pyruvate. L-Serine <=> Pyruvate + Ammonia (R00220, EC 4.3.1.17, 4.3.1.19). Catalysed by L-serine dehydratase: ADH66_18680; threonine dehydratase: ADH66_04610.
  (S)-1-Pyrroline-5-carboxylate => L-Proline. L-Proline + NAD+ <=> (S)-1-Pyrroline-5-carboxylate + NADH + H+ (R01248, EC 1.5.1.2). Catalysed by pyrroline-5-carboxylate reductase: ADH66_06465.
  O-Phospho-L-serine => L-Cysteine. O-Phospho-L-serine + Hydrogen sulfide <=> L-Cysteine + Orthophosphate (R07274, EC 2.5.1.47). Catalysed by cysteine synthase: ADH66_00660.
  L-Histidinol => L-Histidine. L-Histidinol + 2 NAD+ + H2O <=> L-Histidine + 2 NADH + 2 H+ (R01158, EC 1.1.1.23). Catalysed by histidinol dehydrogenase: ADH66_11600.
  L-Leucine <=> 4-Methyl-2-oxopentanoate. L-Leucine + 2-Oxoglutarate <=> 4-Methyl-2-oxopentanoate + L-Glutamate (R01090, EC 2.6.1.42). Catalysed by branched-chain amino acid aminotransferase: ADH66_02575.

## Modules complete in this genome
  Lysine biosynthesis, DAP aminotransferase pathway, aspartate => lysine (M00527)
  Valine/isoleucine biosynthesis, pyruvate => valine / 2-oxobutanoate => isoleucine (M00019)
  Cysteine biosynthesis, serine => cysteine (M00021)
  Ornithine biosynthesis, glutamate => ornithine (M00028)
  Citrate cycle, first carbon oxidation, oxaloacetate => 2-oxoglutarate (M00010)
  Glycolysis, core module involving three-carbon compounds (M00002)
  PRPP biosynthesis, ribose-5P => PRPP (M00005)
  Proline biosynthesis, glutamate => proline (M00015)
  Threonine biosynthesis, aspartate => homoserine => threonine (M00018)
  Isoleucine biosynthesis, threonine => 2-oxobutanoate => isoleucine (M00570)
  Leucine biosynthesis, 2-oxoisovalerate => 2-oxoisocaproate (M00432)
  Arginine biosynthesis, ornithine => arginine (M00844)
